One subsystem of Andres (Talon-Jost/SynCom), a genome-scale metabolic model of an organism or community that the file does not name: 8 reactions and 1 gene.

1. ATP:glycerol 3-phosphotransferase, EC 2.7.1.30
   ATP + Glycerol => H+ + ADP + Glycerol-3-phosphate  (cytosol)
   Genes: gnl_DSMZ_unitig_0_quiver_consensus_5630093_5631571

2. glycerol-3-phosphate dehydrogenase (menaquinone 7), EC 1.1.5.3
   Glycerol-3-phosphate + Menaquinone 7 => Glycerone-phosphate + mql7  (cytosol)

3. sn-glycerol 3-phosphate:ubiquinone-8 oxidoreductase, EC 1.1.5.3
   Glycerol-3-phosphate + Ubiquinone-8 => Glycerone-phosphate + Ubiquinol-8  (cytosol)

4. glycerol-3-phosphate dehydrogenase (menaquinone-8), EC 1.1.5.3
   Glycerol-3-phosphate + Menaquinone 8 => Glycerone-phosphate + Menaquinol 8  (cytosol)

5. anaerobic glycerol-3-phosphate dehydrogenase, EC 1.1.5.3
   Glycerol-3-phosphate + 2-Demethylmenaquinone 8 => Glycerone-phosphate + 2-Demethylmenaquinol 8  (cytosol)

6. glycerol-3-phosphate dehydrogenase (methylmenaquinone 7), EC 1.1.5.3
   Glycerol-3-phosphate + methylmenaquinone 7 => Glycerone-phosphate + methymenaquinol 7  (cytosol)

7. sn-glycerol 3-phosphate:ubiquinone oxidoreductase, EC 1.1.5.3
   Glycerol-3-phosphate + Q => Glycerone-phosphate + QH2  (cytosol)

8. sn-glycerol 3-phosphate:quinone oxidoreductase, EC 1.1.5.3
   Glycerol-3-phosphate + Chinone => Glycerone-phosphate + Quinol  (cytosol)

Subsystem: glycerol degradation I